Aminosugar metabolism in Klebsiella pneumoniae subsp pneumoniae KPNIH22
Subsystem of AGORA2 Klebsiella pneumoniae subsp pneumoniae KPNIH22, a genome-scale metabolic model of Klebsiella pneumoniae subsp pneumoniae KPNIH22, version 2.01. It holds 16 reactions and 27 genes.
Reactions are grouped by the subsystem they have in other AGORA2 strains.

1. CDPglucose 4,6-hydro-lyase (CDPGHL), EC 4.2.1.45
   CDPglucose => CDP-4-dehydro-6-deoxy-D-glucose + H2O  (cytoplasm)
   Genes: KPNIH22_RS13520 or WP_004151699.1
   MetaNetX MNXR15051

2. UDPglucosamine 4-epimerase (G4E)
   UDP-glucosamine <=> UDP-galactosamine  (cytoplasm)
   Genes: KPNIH22_RS13410 or WP_002895150.1

3. Phosphoacetylglucosamine Mutase (ACGAMPM), EC 5.4.2.3
   N-acetyl-D-glucosamine 6-phosphate(2-) <=> N-Acetyl-D-glucosamine 1-phosphate  (cytoplasm)
   Genes: WP_004151380.1 or KPNIH22_RS24915
   MetaNetX MNXR95250

4. UDP-N-Acetylglucosamine Diphosphorylase (UAGDP), EC 2.7.7.23
   N-Acetyl-D-glucosamine 1-phosphate + H+ + UTP => Diphosphate + UDP-N-acetyl-alpha-D-glucosamine(2-)  (cytoplasm)
   Genes: 1168063.3.1461_5_4.peg
   MetaNetX MNXR105033

5. UDP-N-acetylglucosamine 2-epimerase (UAG2E), EC 5.1.3.14
   UDP-N-acetyl-alpha-D-glucosamine(2-) <=> UDP-N-acetyl-D-mannosamine  (cytoplasm)
   Genes: WP_002883297.1 or KPNIH22_RS07870
   MetaNetX MNXR55976

6. UDP-N-acetyl-D-mannosamine oxidoreductase (UACMAMO), EC 1.1.1.336
   H2O + 2 NAD+ + UDP-N-acetyl-D-mannosamine => 3 H+ + 2 NADH + UDP-N-acetyl-D-mannosaminouronate  (cytoplasm)
   Genes: KPNIH22_RS07875 or WP_002883302.1
   MetaNetX MNXR55975

7. UDP-N-acetyl-D-glucosamine 2-epimerase (Hydrolysis) (UAG2EMA), EC 3.2.1.183, 5.1.3.14, 5.1.3.7
   H2O + UDP-N-acetyl-alpha-D-glucosamine(2-) <=> N-acetyl-D-mannosamine + H+ + UDP  (cytoplasm)
   Genes: WP_002883297.1 or KPNIH22_RS07870
   KEGG R00414; MetaNetX MNXR105025

8. N-Acetyl-D-Mannosamine Kinase (AMANK), EC 2.7.1.60
   N-acetyl-D-mannosamine + ATP => N-acetyl-D-mannosamine 6-phosphate(2-) + ADP + H+  (cytoplasm)
   Genes: KPNIH22_RS04460
   Rhea 25256; KEGG R02705; MetaNetX MNXR95805

9. N-acetylmannosamine 6-phosphate epimerase (AMANAPEr), EC 5.1.3.9
   N-acetyl-D-mannosamine 6-phosphate(2-) <=> N-acetyl-D-glucosamine 6-phosphate(2-)  (cytoplasm)
   Genes: KPNIH22_RS20340 or WP_002918463.1
   MetaNetX MNXR81674

10. N-Acetylglucosamine-6-Phosphate Deacetylase (AGDC), EC 3.5.1.25
   N-acetyl-D-glucosamine 6-phosphate(2-) + H2O => Acetate + D-Glucosamine 6-phosphate  (cytoplasm)
   Genes: KPNIH22_RS23000 or WP_002894747.1
   Rhea 22939; KEGG R02059; MetaNetX MNXR95528

11. Glucosamine-6-Phosphate Deaminase (G6PDA), EC 3.5.99.6
   D-Glucosamine 6-phosphate + H2O => D-Fructose 6-phosphate + Ammonium  (cytoplasm)
   Genes: WP_002894749.1 or WP_004151545.1 or KPNIH22_RS23005
   Rhea 12175; KEGG R00765; MetaNetX MNXR99905

12. Glutamine-Fructose-6-Phosphate Transaminase (GF6PTA), EC 2.6.1.16
   D-Fructose 6-phosphate + L-glutamine => D-Glucosamine 6-phosphate + L-glutamate  (cytoplasm)
   Genes: 1168063.3.1460.peg or 1168063.3.4367.peg or 1168063.3.588.peg
   MetaNetX MNXR100107

13. N-Acetyl-D-mannosamine 6-phosphate hydrolase (AMAPH)
   N-acetyl-D-mannosamine + phosphate <=> N-acetyl-D-mannosamine 6-phosphate(2-) + H2O  (cytoplasm)
   Genes: WP_002911505.1

14. UDP-N-Acetylglucosamine 4-Epimerase (UAG4E), EC 5.1.3.7
   UDP-N-acetyl-alpha-D-glucosamine(2-) <=> UDP-N-acetyl-D-galactosamine(2-)  (cytoplasm)
   Genes: KPNIH22_RS13410 or WP_002895150.1 or KPNIH22_RS13410
   MetaNetX MNXR55978

15. UDP-N-acetylglucosamine acyltransferase (UAGAAT), EC 2.3.1.129
   (R)-3-Hydroxytetradecanoyl-[acyl-carrier protein] + UDP-N-acetyl-alpha-D-glucosamine(2-) <=> acyl carrier protein + UDP-3-O-(3-hydroxytetradecanoyl)-N-acetylglucosamine  (cytoplasm)
   Genes: WP_002889371.1 or KPNIH22_RS10790
   MetaNetX MNXR38095

16. UDP-N-acetylglucosamine 1-carboxyvinyltransferase (EC 2.5.1.7) (UAGCVT_r)
   Phosphoenolpyruvate + UDP-N-acetyl-alpha-D-glucosamine(2-) <=> phosphate + UDP-N-acetyl-3-O-(1-carboxyvinyl)-D-glucosamine  (cytoplasm)
   Genes: KPNIH22_RS20205 or WP_002918382.1
   MetaNetX MNXR55980